One subsystem of AGORA2 Escherichia coli KTE168, a genome-scale metabolic model of Escherichia coli KTE168, version 2.01: 1142 reactions (part 5 of 6).

reaction | equation | compartment | EC | gene rule | PMID
Menaquinone 7 secretion, periplasmatic | Menaquinone 7 [cytosol] => Menaquinone 7 [periplasm] | several | - | - | -
Menaquinone 7 diffusion extracellular to periplasm | Menaquinone 7 [extracellular space] <=> Menaquinone 7 [periplasm] | several | - | - | -
Morphine 3-Glucuronide diffusion extracellular to periplasm | Morphine 3-Glucuronide [extracellular space] <=> Morphine 3-Glucuronide [periplasm] | several | - | - | -
Glucuronate transport in via proton symport Morphine 3-Glucuronide, periplasmatic | H+ [periplasm] + Morphine 3-Glucuronide [periplasm] => H+ [cytosol] + Morphine 3-Glucuronide [cytosol] | several | - | - | -
Morphine 6-Glucuronide diffusion extracellular to periplasm | Morphine 6-Glucuronide [extracellular space] <=> Morphine 6-Glucuronide [periplasm] | several | - | - | -
Glucuronate transport in via proton symport Morphine 6-Glucuronide, periplasmatic | H+ [periplasm] + Morphine 6-Glucuronide [periplasm] => H+ [cytosol] + Morphine 6-Glucuronide [cytosol] | several | - | - | -
beta-glucuronidase reaction product export Morphine, periplasmatic | Morphine [cytosol] => Morphine [periplasm] | several | - | - | -
Morphine diffusion extracellular to periplasm | Morphine [extracellular space] <=> Morphine [periplasm] | several | - | - | -
methanesulfonate diffusion extracellular to periplasm | methanesulfonate [extracellular space] <=> methanesulfonate [periplasm] | several | - | - | -
methanesulfonate transport via ABC system (periplasm), periplasmatic | ATP [cytosol] + H2O [cytosol] + methanesulfonate [periplasm] => ADP [cytosol] + H+ [cytosol] + methanesulfonate [cytosol] + phosphate [cytosol] | several | - | - | -
Transport of Thf, Extracellular , periplasmatic | 5-Methyltetrahydrofolate [cytosol] => 5-Methyltetrahydrofolate [periplasm] | several | - | - | -
Metronidazole Beta-D-Glucuronide diffusion extracellular to periplasm | Metronidazole Beta-D-Glucuronide [extracellular space] <=> Metronidazole Beta-D-Glucuronide [periplasm] | several | - | - | -
Glucuronate transport in via proton symport Metronidazole Beta-D-Glucuronide, periplasmatic | H+ [periplasm] + Metronidazole Beta-D-Glucuronide [periplasm] => H+ [cytosol] + Metronidazole Beta-D-Glucuronide [cytosol] | several | - | - | -
beta-glucuronidase reaction product export Metronidazole, periplasmatic | Metronidazole [cytosol] => Metronidazole [periplasm] | several | - | - | -
Metronidazole diffusion extracellular to periplasm | Metronidazole [extracellular space] <=> Metronidazole [periplasm] | several | - | - | -
Sodium diffusion extracellular to periplasm | Sodium [extracellular space] <=> Sodium [periplasm] | several | - | - | -
Nicotinic acid transport by proton symport reversible, periplasmatic | H+ [cytosol] + Nicotinate [cytosol] <=> H+ [periplasm] + Nicotinate [periplasm] | several | - | - | -
Nicotinate diffusion extracellular to periplasm | Nicotinate [extracellular space] <=> Nicotinate [periplasm] | several | - | - | -
Sodium Proton Antiporter (H:Na Is 1:1), periplasmatic | H+ [periplasm] + Sodium [cytosol] <=> H+ [cytosol] + Sodium [periplasm] | several | - | - | -
Nicotinamide transport by proton symport reversible, periplasmatic | H+ [cytosol] + Nicotinamide [cytosol] <=> H+ [periplasm] + Nicotinamide [periplasm] | several | - | - | -
Nicotinamide diffusion extracellular to periplasm | Nicotinamide [extracellular space] <=> Nicotinamide [periplasm] | several | - | - | -
Nitrosochloramphenicol diffusion extracellular to periplasm | Nitrosochloramphenicol [extracellular space] <=> Nitrosochloramphenicol [periplasm] | several | - | - | -
Transport of Ammonium ion, periplasmatic | Ammonium [periplasm] <=> Ammonium [cytosol] | several | - | - | -
Ammonium diffusion extracellular to periplasm | Ammonium [extracellular space] <=> Ammonium [periplasm] | several | - | - | -
NMN diffusion extracellular to periplasm | NMN [extracellular space] <=> NMN [periplasm] | several | - | - | -
NMN permease, periplasmatic | NMN [periplasm] => NMN [cytosol] | several | - | - | -
Nitrite diffusion extracellular to periplasm | Nitrite [extracellular space] <=> Nitrite [periplasm] | several | - | - | -
nitrite transport in via proton symport, irreversible, periplasmatic | H+ [periplasm] + Nitrite [periplasm] => H+ [cytosol] + Nitrite [cytosol] | several | - | - | -
nitrate transport in via nitrite antiport, periplasmatic | Nitrite [cytosol] + Nitrate [periplasm] => Nitrite [periplasm] + Nitrate [cytosol] | several | - | - | -
Nitrate diffusion extracellular to periplasm | Nitrate [extracellular space] <=> Nitrate [periplasm] | several | - | - | -
nitrate transport via ABC system, periplasmatic | ATP [cytosol] + H2O [cytosol] + Nitrate [periplasm] => ADP [cytosol] + H+ [cytosol] + Nitrate [cytosol] + phosphate [cytosol] | several | 3.6.3.26 | - | -
nitrate transport in via proton symport, periplasmatic | H+ [periplasm] + Nitrate [periplasm] => H+ [cytosol] + Nitrate [cytosol] | several | - | - | -
Nisoldipine (M5) Glucuronide diffusion extracellular to periplasm | Nisoldipine (M5) Glucuronide [extracellular space] <=> Nisoldipine (M5) Glucuronide [periplasm] | several | - | - | -
Glucuronate transport in via proton symport Nisoldipine (M5) Glucuronide, periplasmatic | H+ [periplasm] + Nisoldipine (M5) Glucuronide [periplasm] => H+ [cytosol] + Nisoldipine (M5) Glucuronide [cytosol] | several | - | - | -
beta-glucuronidase reaction product export Nisoldipine (M5), periplasmatic | Nisoldipine (M5) [cytosol] => Nisoldipine (M5) [periplasm] | several | - | - | -
Nisoldipine (M5) diffusion extracellular to periplasm | Nisoldipine (M5) [extracellular space] <=> Nisoldipine (M5) [periplasm] | several | - | - | -
Norverapamil Glucuronide diffusion extracellular to periplasm | Norverapamil Glucuronide [extracellular space] <=> Norverapamil Glucuronide [periplasm] | several | - | - | -
Glucuronate transport in via proton symport Norverapamil Glucuronide, periplasmatic | H+ [periplasm] + Norverapamil Glucuronide [periplasm] => H+ [cytosol] + Norverapamil Glucuronide [cytosol] | several | - | - | -
Norverapamil diffusion extracellular to periplasm | Norverapamil [extracellular space] <=> Norverapamil [periplasm] | several | - | - | -
Nitrazepam, Benzalin, Neozepam diffusion extracellular to periplasm | Nitrazepam, Benzalin, Neozepam [extracellular space] <=> Nitrazepam, Benzalin, Neozepam [periplasm] | several | - | - | -
N-Hydroxylated Phenacetin Glucuronide diffusion extracellular to periplasm | N-Hydroxylated Phenacetin Glucuronide [extracellular space] <=> N-Hydroxylated Phenacetin Glucuronide [periplasm] | several | - | - | -
Glucuronate transport in via proton symport N-Hydroxylated Phenacetin Glucuronide, periplasmatic | N-Hydroxylated Phenacetin Glucuronide [periplasm] + H+ [periplasm] => N-Hydroxylated Phenacetin Glucuronide [cytosol] + H+ [cytosol] | several | - | - | -
beta-glucuronidase reaction product export N-Hydroxylated Phenacetin, periplasmatic | N-Hydroxylated Phenacetin [cytosol] => N-Hydroxylated Phenacetin [periplasm] | several | - | - | -
N-Hydroxylated Phenacetin diffusion extracellular to periplasm | N-Hydroxylated Phenacetin [extracellular space] <=> N-Hydroxylated Phenacetin [periplasm] | several | - | - | -
O2 transport in via diffusion, periplasmatic | O2 [periplasm] => O2 [cytosol] | several | - | - | -
O2 diffusion extracellular to periplasm | O2 [extracellular space] <=> O2 [periplasm] | several | - | - | -
octadecanoate (n-C18:0) diffusion extracellular to periplasm | octadecanoate (n-C18:0) [extracellular space] <=> octadecanoate (n-C18:0) [periplasm] | several | - | - | -
Octadecanoate transport via proton symport, periplasmatic | H+ [periplasm] + octadecanoate (n-C18:0) [periplasm] => H+ [cytosol] + octadecanoate (n-C18:0) [cytosol] | several | - | - | -
O-Desmethylepigalantamine Glucuronide diffusion extracellular to periplasm | O-Desmethylepigalantamine Glucuronide [extracellular space] <=> O-Desmethylepigalantamine Glucuronide [periplasm] | several | - | - | -
Glucuronate transport in via proton symport O-Desmethylepigalantamine Glucuronide, periplasmatic | H+ [periplasm] + O-Desmethylepigalantamine Glucuronide [periplasm] => H+ [cytosol] + O-Desmethylepigalantamine Glucuronide [cytosol] | several | - | - | -
beta-glucuronidase reaction product export O-Desmethylepigalantamine, periplasmatic | O-Desmethylepigalantamine [cytosol] => O-Desmethylepigalantamine [periplasm] | several | - | - | -
O-Desmethylepigalantamine diffusion extracellular to periplasm | O-Desmethylepigalantamine [extracellular space] <=> O-Desmethylepigalantamine [periplasm] | several | - | - | -
O-Desmethylgalantamine Glucuronide diffusion extracellular to periplasm | O-Desmethylgalantamine Glucuronide [extracellular space] <=> O-Desmethylgalantamine Glucuronide [periplasm] | several | - | - | -
Glucuronate transport in via proton symport O-Desmethylgalantamine Glucuronide, periplasmatic | H+ [periplasm] + O-Desmethylgalantamine Glucuronide [periplasm] => H+ [cytosol] + O-Desmethylgalantamine Glucuronide [cytosol] | several | - | - | -
beta-glucuronidase reaction product export O-Desmethylgalantamine, periplasmatic | O-Desmethylgalantamine [cytosol] => O-Desmethylgalantamine [periplasm] | several | - | - | -
O-Desmethylgalantamine diffusion extracellular to periplasm | O-Desmethylgalantamine [extracellular space] <=> O-Desmethylgalantamine [periplasm] | several | - | - | -
Etravarine Monohydroxylated Glucuronide (M7) diffusion extracellular to periplasm | Etravarine Monohydroxylated Glucuronide (M7) [extracellular space] <=> Etravarine Monohydroxylated Glucuronide (M7) [periplasm] | several | - | - | -
Glucuronate transport in via proton symport Etravarine Monohydroxylated Glucuronide (M7), periplasmatic | H+ [periplasm] + Etravarine Monohydroxylated Glucuronide (M7) [periplasm] => H+ [cytosol] + Etravarine Monohydroxylated Glucuronide (M7) [cytosol] | several | - | - | -
beta-glucuronidase reaction product export Etravarine Monohydroxylated (M1  M2  M3), periplasmatic | Etravarine Monohydroxylated (M1, M2, M3) [cytosol] => Etravarine Monohydroxylated (M1, M2, M3) [periplasm] | several | - | - | -
Etravarine Monohydroxylated (M1, M2, M3) diffusion extracellular to periplasm | Etravarine Monohydroxylated (M1, M2, M3) [extracellular space] <=> Etravarine Monohydroxylated (M1, M2, M3) [periplasm] | several | - | - | -
Phenobarbital O-Glucuronide diffusion extracellular to periplasm | Phenobarbital O-Glucuronide [extracellular space] <=> Phenobarbital O-Glucuronide [periplasm] | several | - | - | -
Glucuronate transport in via proton symport Phenobarbital O-Glucuronide, periplasmatic | H+ [periplasm] + Phenobarbital O-Glucuronide [periplasm] => H+ [cytosol] + Phenobarbital O-Glucuronide [cytosol] | several | - | - | -
beta-glucuronidase reaction product export P-Hydroxyphenobarbital, periplasmatic | P-Hydroxyphenobarbital [cytosol] => P-Hydroxyphenobarbital [periplasm] | several | - | - | -
P-Hydroxyphenobarbital diffusion extracellular to periplasm | P-Hydroxyphenobarbital [extracellular space] <=> P-Hydroxyphenobarbital [periplasm] | several | - | - | -
Oxalate secretion by diffusion, periplasmatic | oxalate(2-) [cytosol] => oxalate(2-) [periplasm] | several | - | - | -
oxalate(2-) diffusion extracellular to periplasm | oxalate(2-) [extracellular space] <=> oxalate(2-) [periplasm] | several | - | - | -
phenylacetate diffusion extracellular to periplasm | phenylacetate [extracellular space] <=> phenylacetate [periplasm] | several | - | - | -
phenylacetate transport in via proton symporter, periplasmatic | H+ [periplasm] + phenylacetate [periplasm] <=> H+ [cytosol] + phenylacetate [cytosol] | several | - | - | -
Lead diffusion extracellular to periplasm | Lead [extracellular space] <=> Lead [periplasm] | several | - | - | -
Lead (Pb+2) ABC transporter, periplasmatic | ATP [cytosol] + H2O [cytosol] + Lead [cytosol] => ADP [cytosol] + H+ [cytosol] + Lead [periplasm] + phosphate [cytosol] | several | - | - | -
p-Cresol diffusion extracellular to periplasm | p-Cresol [extracellular space] <=> p-Cresol [periplasm] | several | - | - | -
p-cresol transport via proton symport, periplasmatic | H+ [periplasm] + p-Cresol [periplasm] <=> H+ [cytosol] + p-Cresol [cytosol] | several | - | - | -
Protoheme diffusion extracellular to periplasm | Protoheme [extracellular space] <=> Protoheme [periplasm] | several | - | - | -
Heme transport via ABC system, periplasmatic | ATP [cytosol] + H2O [cytosol] + Protoheme [periplasm] => ADP [cytosol] + H+ [cytosol] + Protoheme [cytosol] + phosphate [cytosol] | several | - | - | -
L-phenylalanine diffusion extracellular to periplasm | L-phenylalanine [extracellular space] <=> L-phenylalanine [periplasm] | several | - | - | -
L-phenylalanine transport via proton symport, periplasmatic | H+ [periplasm] + L-phenylalanine [periplasm] => H+ [cytosol] + L-phenylalanine [cytosol] | several | - | - | -
Transport of L-Phenylalanine  via Diffusion, periplasmatic | L-phenylalanine [periplasm] <=> L-phenylalanine [cytosol] | several | - | - | -
3-(3-Hydroxyphenyl)Propionate Glucuronide diffusion extracellular to periplasm | 3-(3-Hydroxyphenyl)Propionate Glucuronide [extracellular space] <=> 3-(3-Hydroxyphenyl)Propionate Glucuronide [periplasm] | several | - | - | -
Glucuronate transport in via proton symport 3-(3-Hydroxyphenyl)Propionate Glucuronide, periplasmatic | H+ [periplasm] + 3-(3-Hydroxyphenyl)Propionate Glucuronide [periplasm] => H+ [cytosol] + 3-(3-Hydroxyphenyl)Propionate Glucuronide [cytosol] | several | - | - | -
beta-glucuronidase reaction product export 3-(3-hydroxyphenyl)propionate, periplasmatic | p-hydroxyphenylpropionic acid [cytosol] => p-hydroxyphenylpropionic acid [periplasm] | several | - | - | -
p-hydroxyphenylpropionic acid diffusion extracellular to periplasm | p-hydroxyphenylpropionic acid [extracellular space] <=> p-hydroxyphenylpropionic acid [periplasm] | several | - | - | -
Phenacetin Glucuronide diffusion extracellular to periplasm | Phenacetin Glucuronide [extracellular space] <=> Phenacetin Glucuronide [periplasm] | several | - | - | -
Glucuronate transport in via proton symport Phenacetin Glucuronide, periplasmatic | H+ [periplasm] + Phenacetin Glucuronide [periplasm] => H+ [cytosol] + Phenacetin Glucuronide [cytosol] | several | - | - | -
Pimelate diffusion extracellular to periplasm | Pimelate [extracellular space] <=> Pimelate [periplasm] | several | - | - | -
pimelate transport via diffusion, reversible, periplasmatic | Pimelate [periplasm] <=> Pimelate [cytosol] | several | - | - | -
phosphate transport via ABC system, periplasmatic | ATP [cytosol] + H2O [cytosol] + phosphate [periplasm] => ADP [cytosol] + H+ [cytosol] + 2 phosphate [cytosol] | several | - | - | -
PIt6b irreversible, periplasmatic | H+ [periplasm] + phosphate [periplasm] => H+ [cytosol] + phosphate [cytosol] | several | - | - | -
PIt7ir, periplasmatic | 3 Sodium [periplasm] + phosphate [periplasm] => 3 Sodium [cytosol] + phosphate [cytosol] | several | - | - | -
hydrogenphosphate diffusion extracellular to periplasm | phosphate [extracellular space] <=> phosphate [periplasm] | several | - | - | -
(R)-Pantothenate diffusion extracellular to periplasm | (R)-Pantothenate [extracellular space] <=> (R)-Pantothenate [periplasm] | several | - | - | -
Pantothenate sodium symporter, periplasmatic | Sodium [periplasm] + (R)-Pantothenate [periplasm] => Sodium [cytosol] + (R)-Pantothenate [cytosol] | several | - | - | -
Propionate transport via proton symport reversible, periplasmatic | H+ [cytosol] + Propionate [cytosol] <=> H+ [periplasm] + Propionate [periplasm] | several | - | - | -
propionate diffusion extracellular to periplasm | Propionate [extracellular space] <=> Propionate [periplasm] | several | - | - | -
Diphosphate exporter, periplasmatic | Diphosphate [cytosol] => Diphosphate [periplasm] | several | - | - | -
Diphosphate diffusion extracellular to periplasm | Diphosphate [extracellular space] <=> Diphosphate [periplasm] | several | - | - | -
Phenylpropanoate diffusion extracellular to periplasm | Phenylpropanoate [extracellular space] <=> Phenylpropanoate [periplasm] | several | - | - | -
3-phenylpropionate transport via proton symport, reversible, periplasmatic | H+ [periplasm] + Phenylpropanoate [periplasm] <=> H+ [cytosol] + Phenylpropanoate [cytosol] | several | - | - | -
Probenecid Acyl Beta-D-Glucuronide diffusion extracellular to periplasm | Probenecid Acyl Beta-D-Glucuronide [extracellular space] <=> Probenecid Acyl Beta-D-Glucuronide [periplasm] | several | - | - | -
Glucuronate transport in via proton symport Probenecid Acyl Beta-D-Glucuronide, periplasmatic | H+ [periplasm] + Probenecid Acyl Beta-D-Glucuronide [periplasm] => H+ [cytosol] + Probenecid Acyl Beta-D-Glucuronide [cytosol] | several | - | - | -
beta-glucuronidase reaction product export Probenecid, periplasmatic | Probenecid [cytosol] => Probenecid [periplasm] | several | - | - | -
Probenecid diffusion extracellular to periplasm | Probenecid [extracellular space] <=> Probenecid [periplasm] | several | - | - | -
Prontosil Glucuronide diffusion extracellular to periplasm | Prontosil Glucuronide [extracellular space] <=> Prontosil Glucuronide [periplasm] | several | - | - | -
Glucuronate transport in via proton symport Prontosil Glucuronide, periplasmatic | H+ [periplasm] + Prontosil Glucuronide [periplasm] => H+ [cytosol] + Prontosil Glucuronide [cytosol] | several | - | - | -
beta-glucuronidase reaction product export Prontosil, periplasmatic | Prontosil [cytosol] => Prontosil [periplasm] | several | - | - | -
Prontosil diffusion extracellular to periplasm | Prontosil [extracellular space] <=> Prontosil [periplasm] | several | - | - | -
Propranolol Glucuronide diffusion extracellular to periplasm | Propranolol Glucuronide [extracellular space] <=> Propranolol Glucuronide [periplasm] | several | - | - | -
Glucuronate transport in via proton symport Propranolol Glucuronide, periplasmatic | H+ [periplasm] + Propranolol Glucuronide [periplasm] => H+ [cytosol] + Propranolol Glucuronide [cytosol] | several | - | - | -
beta-glucuronidase reaction product export Propranolol, periplasmatic | Propranolol [cytosol] => Propranolol [periplasm] | several | - | - | -
Propranolol diffusion extracellular to periplasm | Propranolol [extracellular space] <=> Propranolol [periplasm] | several | - | - | -
L-proline diffusion extracellular to periplasm | L-proline [extracellular space] <=> L-proline [periplasm] | several | - | - | -
Transport of Proline via Pat4, periplasmatic | L-proline [periplasm] <=> L-proline [cytosol] | several | - | - | -
L-proline transport via ABC system, periplasmatic | ATP [cytosol] + H2O [cytosol] + L-proline [periplasm] => ADP [cytosol] + H+ [cytosol] + phosphate [cytosol] + L-proline [cytosol] | several | - | - | -
L proline transport in via proton symport, periplasmatic | H+ [periplasm] + L-proline [periplasm] => H+ [cytosol] + L-proline [cytosol] | several | - | - | -
Na+/Proline-L Symporter, periplasmatic | Sodium [periplasm] + L-proline [periplasm] => Sodium [cytosol] + L-proline [cytosol] | several | - | - | -
Paroxetine Mii Glucuronide diffusion extracellular to periplasm | Paroxetine Mii Glucuronide [extracellular space] <=> Paroxetine Mii Glucuronide [periplasm] | several | - | - | -
Glucuronate transport in via proton symport Paroxetine Mii Glucuronide, periplasmatic | H+ [periplasm] + Paroxetine Mii Glucuronide [periplasm] => H+ [cytosol] + Paroxetine Mii Glucuronide [cytosol] | several | - | - | -
beta-glucuronidase reaction product export Paroxetine Mii, periplasmatic | Paroxetine Mii [cytosol] => Paroxetine Mii [periplasm] | several | - | - | -
Paroxetine Mii diffusion extracellular to periplasm | Paroxetine Mii [extracellular space] <=> Paroxetine Mii [periplasm] | several | - | - | -
Paroxetine Mi Glucuronide diffusion extracellular to periplasm | Paroxetine Mi Glucuronide [extracellular space] <=> Paroxetine Mi Glucuronide [periplasm] | several | - | - | -
Glucuronate transport in via proton symport Paroxetine Mi Glucuronide, periplasmatic | H+ [periplasm] + Paroxetine Mi Glucuronide [periplasm] => H+ [cytosol] + Paroxetine Mi Glucuronide [cytosol] | several | - | - | -
beta-glucuronidase reaction product export Paroxetine Mi, periplasmatic | Paroxetine Mi [cytosol] => Paroxetine Mi [periplasm] | several | - | - | -
Paroxetine Mi diffusion extracellular to periplasm | Paroxetine Mi [extracellular space] <=> Paroxetine Mi [periplasm] | several | - | - | -
pitavastatin-glucuronide diffusion extracellular to periplasm | pitavastatin-glucuronide [extracellular space] <=> pitavastatin-glucuronide [periplasm] | several | - | - | -
Glucuronate transport in via proton symport pitavastatin-glucuronide, periplasmatic | H+ [periplasm] + pitavastatin-glucuronide [periplasm] => H+ [cytosol] + pitavastatin-glucuronide [cytosol] | several | - | - | -
beta-glucuronidase reaction product export pitavastatin, periplasmatic | pitavastatin [cytosol] => pitavastatin [periplasm] | several | - | - | -
pitavastatin diffusion extracellular to periplasm | pitavastatin [extracellular space] <=> pitavastatin [periplasm] | several | - | - | -
pravastatin glucuronide diffusion extracellular to periplasm | pravastatin glucuronide [extracellular space] <=> pravastatin glucuronide [periplasm] | several | - | - | -
Glucuronate transport in via proton symport pravastatin glucuronide, periplasmatic | H+ [periplasm] + pravastatin glucuronide [periplasm] => H+ [cytosol] + pravastatin glucuronide [cytosol] | several | - | - | -
beta-glucuronidase reaction product export pravastatin, periplasmatic | pravastatin [cytosol] => pravastatin [periplasm] | several | - | - | -
pravastatin diffusion extracellular to periplasm | pravastatin [extracellular space] <=> pravastatin [periplasm] | several | - | - | -
Pyridoxamine diffusion extracellular to periplasm | Pyridoxamine [extracellular space] <=> Pyridoxamine [periplasm] | several | - | - | -
Pyridoxamine transport via ECF transporter, periplasmatic | ATP [cytosol] + H2O [cytosol] + Pyridoxamine [periplasm] => ADP [cytosol] + H+ [cytosol] + phosphate [cytosol] + Pyridoxamine [cytosol] | several | - | - | -
Pyridoxine diffusion extracellular to periplasm | Pyridoxine [extracellular space] <=> Pyridoxine [periplasm] | several | - | - | -
Pyridoxine transport via ECF transporter, periplasmatic | ATP [cytosol] + H2O [cytosol] + Pyridoxine [periplasm] => ADP [cytosol] + H+ [cytosol] + phosphate [cytosol] + Pyridoxine [cytosol] | several | - | - | -
Pyridoxal diffusion extracellular to periplasm | Pyridoxal [extracellular space] <=> Pyridoxal [periplasm] | several | - | - | -
Pyridoxal transport via ECF transporter, periplasmatic | ATP [cytosol] + H2O [cytosol] + Pyridoxal [periplasm] => ADP [cytosol] + H+ [cytosol] + phosphate [cytosol] + Pyridoxal [cytosol] | several | - | - | -
Lactam N-Glucuronide Of R406 diffusion extracellular to periplasm | Lactam N-Glucuronide Of R406 [extracellular space] <=> Lactam N-Glucuronide Of R406 [periplasm] | several | - | - | -
Glucuronate transport in via proton symport Lactam N-Glucuronide Of R406, periplasmatic | H+ [periplasm] + Lactam N-Glucuronide Of R406 [periplasm] => H+ [cytosol] + Lactam N-Glucuronide Of R406 [cytosol] | several | - | - | -
beta-glucuronidase reaction product export R406, periplasmatic | R406 [cytosol] => R406 [periplasm] | several | - | - | -
R406 diffusion extracellular to periplasm | R406 [extracellular space] <=> R406 [periplasm] | several | - | - | -
Glucuronide R529 diffusion extracellular to periplasm | Glucuronide R529 [extracellular space] <=> Glucuronide R529 [periplasm] | several | - | - | -
Glucuronate transport in via proton symport Glucuronide R529, periplasmatic | H+ [periplasm] + Glucuronide R529 [periplasm] => H+ [cytosol] + Glucuronide R529 [cytosol] | several | - | - | -
beta-glucuronidase reaction product export R529, periplasmatic | R529 [cytosol] => R529 [periplasm] | several | - | - | -
R529 diffusion extracellular to periplasm | R529 [extracellular space] <=> R529 [periplasm] | several | - | - | -
R788 (Fostamatinib) diffusion extracellular to periplasm | R788 (Fostamatinib) [extracellular space] <=> R788 (Fostamatinib) [periplasm] | several | - | - | -
regorafenib-N-?î?Ö-glucuronide diffusion extracellular to periplasm | regorafenib-N-ß-glucuronide [extracellular space] <=> regorafenib-N-ß-glucuronide [periplasm] | several | - | - | -
Glucuronate transport in via proton symport regorafenib-glucuronide, periplasmatic | H+ [periplasm] + regorafenib-N-ß-glucuronide [periplasm] => H+ [cytosol] + regorafenib-N-ß-glucuronide [cytosol] | several | - | - | -
beta-glucuronidase reaction product export regorafenib, periplasmatic | Regorafenib [cytosol] => Regorafenib [periplasm] | several | - | - | -
Regorafenib diffusion extracellular to periplasm | Regorafenib [extracellular space] <=> Regorafenib [periplasm] | several | - | - | -
Repaglinide Acyl-Beta-D-Glucuronide diffusion extracellular to periplasm | Repaglinide Acyl-Beta-D-Glucuronide [extracellular space] <=> Repaglinide Acyl-Beta-D-Glucuronide [periplasm] | several | - | - | -
Glucuronate transport in via proton symport Repaglinide Acyl-Beta-D-Glucuronide, periplasmatic | H+ [periplasm] + Repaglinide Acyl-Beta-D-Glucuronide [periplasm] => H+ [cytosol] + Repaglinide Acyl-Beta-D-Glucuronide [cytosol] | several | - | - | -
beta-glucuronidase reaction product export Repaglinide, periplasmatic | Repaglinide [cytosol] => Repaglinide [periplasm] | several | - | - | -
Repaglinide diffusion extracellular to periplasm | Repaglinide [extracellular space] <=> Repaglinide [periplasm] | several | - | - | -
Riboflavin diffusion extracellular to periplasm | Riboflavin [extracellular space] <=> Riboflavin [periplasm] | several | - | - | -
riboflavin transport in via proton symport reversible, periplasmatic | H+ [periplasm] + Riboflavin [periplasm] <=> H+ [cytosol] + Riboflavin [cytosol] | several | - | - | -
D-ribose diffusion extracellular to periplasm | D-ribose [extracellular space] <=> D-ribose [periplasm] | several | - | - | -
D-ribose transport via ABC system, periplasmatic | ATP [cytosol] + H2O [cytosol] + D-ribose [periplasm] => ADP [cytosol] + H+ [cytosol] + phosphate [cytosol] + D-ribose [cytosol] | several | 3.6.3.17 | - | -
D-ribose transport out via ABC system, periplasmatic | ATP [cytosol] + H2O [cytosol] + D-ribose [cytosol] => ADP [cytosol] + H+ [cytosol] + phosphate [cytosol] + D-ribose [periplasm] | several | - | - | -
L-Rhamnose diffusion extracellular to periplasm | L-Rhamnose [extracellular space] <=> L-Rhamnose [periplasm] | several | - | - | -
L-rhamnose transport via proton symport, periplasmatic | H+ [periplasm] + L-Rhamnose [periplasm] <=> H+ [cytosol] + L-Rhamnose [cytosol] | several | - | - | -
SKF 104557 Carbamyl Glucuronide diffusion extracellular to periplasm | SKF 104557 Carbamyl Glucuronide [extracellular space] <=> SKF 104557 Carbamyl Glucuronide [periplasm] | several | - | - | -
Glucuronate transport in via proton symport SKF 104557 Carbamyl Glucuronide, periplasmatic | H+ [periplasm] + SKF 104557 Carbamyl Glucuronide [periplasm] => H+ [cytosol] + SKF 104557 Carbamyl Glucuronide [cytosol] | several | - | - | -
beta-glucuronidase reaction product export SKF 104557  (N-Despropyl Ropinirole), periplasmatic | SKF 104557 (N-Despropyl Ropinirole) [cytosol] => SKF 104557 (N-Despropyl Ropinirole) [periplasm] | several | - | - | -
SKF 104557  (N-Despropyl Ropinirole) diffusion extracellular to periplasm | SKF 104557 (N-Despropyl Ropinirole) [extracellular space] <=> SKF 104557 (N-Despropyl Ropinirole) [periplasm] | several | - | - | -
SKF 96990 Glucuronide diffusion extracellular to periplasm | SKF 96990 Glucuronide [extracellular space] <=> SKF 96990 Glucuronide [periplasm] | several | - | - | -
Glucuronate transport in via proton symport SKF 96990 Glucuronide, periplasmatic | H+ [periplasm] + SKF 96990 Glucuronide [periplasm] => H+ [cytosol] + SKF 96990 Glucuronide [cytosol] | several | - | - | -
beta-glucuronidase reaction product export SKF 96990, periplasmatic | SKF 96990 [cytosol] => SKF 96990 [periplasm] | several | - | - | -
SKF 96990 diffusion extracellular to periplasm | SKF 96990 [extracellular space] <=> SKF 96990 [periplasm] | several | - | - | -
SKF 89124 Glucuronide diffusion extracellular to periplasm | SKF 89124 Glucuronide [extracellular space] <=> SKF 89124 Glucuronide [periplasm] | several | - | - | -
Glucuronate transport in via proton symport SKF 89124 Glucuronide, periplasmatic | H+ [periplasm] + SKF 89124 Glucuronide [periplasm] => H+ [cytosol] + SKF 89124 Glucuronide [cytosol] | several | - | - | -
beta-glucuronidase reaction product export Hydroxy Ropinirole, periplasmatic | Hydroxy Ropinirole [cytosol] => Hydroxy Ropinirole [periplasm] | several | - | - | -
Hydroxy Ropinirole diffusion extracellular to periplasm | Hydroxy Ropinirole [extracellular space] <=> Hydroxy Ropinirole [periplasm] | several | - | - | -
rosuvastatin-glucuronide diffusion extracellular to periplasm | rosuvastatin-glucuronide [extracellular space] <=> rosuvastatin-glucuronide [periplasm] | several | - | - | -
Glucuronate transport in via proton symport rosuvastatin-glucuronide, periplasmatic | H+ [periplasm] + rosuvastatin-glucuronide [periplasm] => H+ [cytosol] + rosuvastatin-glucuronide [cytosol] | several | - | - | -
beta-glucuronidase reaction product export rosuvastatin, periplasmatic | rosuvastatin [cytosol] => rosuvastatin [periplasm] | several | - | - | -
rosuvastatin diffusion extracellular to periplasm | rosuvastatin [extracellular space] <=> rosuvastatin [periplasm] | several | - | - | -
R-6-Hydroxywarfarin Glucuronate diffusion extracellular to periplasm | R-6-Hydroxywarfarin Glucuronate [extracellular space] <=> R-6-Hydroxywarfarin Glucuronate [periplasm] | several | - | - | -
Glucuronate transport in via proton symport R-6-Hydroxywarfarin Glucuronate, periplasmatic | R-6-Hydroxywarfarin Glucuronate [periplasm] + H+ [periplasm] => R-6-Hydroxywarfarin Glucuronate [cytosol] + H+ [cytosol] | several | - | - | -
beta-glucuronidase reaction product export R-6-Hydroxywarfarin, periplasmatic | R-6-Hydroxywarfarin [cytosol] => R-6-Hydroxywarfarin [periplasm] | several | - | - | -
R-6-Hydroxywarfarin diffusion extracellular to periplasm | R-6-Hydroxywarfarin [extracellular space] <=> R-6-Hydroxywarfarin [periplasm] | several | - | - | -
R-7-Hydroxy Warfarin Glucuronate diffusion extracellular to periplasm | R-7-Hydroxy Warfarin Glucuronate [extracellular space] <=> R-7-Hydroxy Warfarin Glucuronate [periplasm] | several | - | - | -
Glucuronate transport in via proton symport R-7-Hydroxy Warfarin Glucuronate, periplasmatic | R-7-Hydroxy Warfarin Glucuronate [periplasm] + H+ [periplasm] => R-7-Hydroxy Warfarin Glucuronate [cytosol] + H+ [cytosol] | several | - | - | -
beta-glucuronidase reaction product export R-7-Hydroxywarfarin, periplasmatic | R-7-Hydroxywarfarin [cytosol] => R-7-Hydroxywarfarin [periplasm] | several | - | - | -
R-7-Hydroxywarfarin diffusion extracellular to periplasm | R-7-Hydroxywarfarin [extracellular space] <=> R-7-Hydroxywarfarin [periplasm] | several | - | - | -
R-8-Hydroxywarfarin Glucuronate diffusion extracellular to periplasm | R-8-Hydroxywarfarin Glucuronate [extracellular space] <=> R-8-Hydroxywarfarin Glucuronate [periplasm] | several | - | - | -
Glucuronate transport in via proton symport R-8-Hydroxywarfarin Glucuronate, periplasmatic | R-8-Hydroxywarfarin Glucuronate [periplasm] + H+ [periplasm] => R-8-Hydroxywarfarin Glucuronate [cytosol] + H+ [cytosol] | several | - | - | -
beta-glucuronidase reaction product export R-8-Hydroxywarfarin, periplasmatic | R-8-Hydroxywarfarin [cytosol] => R-8-Hydroxywarfarin [periplasm] | several | - | - | -
R-8-Hydroxywarfarin diffusion extracellular to periplasm | R-8-Hydroxywarfarin [extracellular space] <=> R-8-Hydroxywarfarin [periplasm] | several | - | - | -
Salicin diffusion extracellular to periplasm | Salicin [extracellular space] <=> Salicin [periplasm] | several | - | - | -
salicin transport via PEP:Pyr PTS, periplasmatic | Phosphoenolpyruvate [cytosol] + Salicin [periplasm] => Pyruvate [cytosol] + Salicin 6-phosphate [cytosol] | several | - | - | -
D-glucitol diffusion extracellular to periplasm | D-glucitol [extracellular space] <=> D-glucitol [periplasm] | several | - | - | -
D sorbitol transport via PEPPyr PTS, periplasmatic | Phosphoenolpyruvate [cytosol] + D-glucitol [periplasm] => Pyruvate [cytosol] + D-Sorbitol 6-phosphate [cytosol] | several | - | - | -
beta-glucuronidase reaction product export Sb-611855 (Intermediate Of M3), periplasmatic | Sb-611855 (Intermediate Of M3) [cytosol] => Sb-611855 (Intermediate Of M3) [periplasm] | several | - | - | -
Sb-611855 (Intermediate Of M3) diffusion extracellular to periplasm | Sb-611855 (Intermediate Of M3) [extracellular space] <=> Sb-611855 (Intermediate Of M3) [periplasm] | several | - | - | -
beta-glucuronidase reaction product export Sb_Y (Intermediate Of M4), periplasmatic | Sb_Y (Intermediate Of M4) [cytosol] => Sb_Y (Intermediate Of M4) [periplasm] | several | - | - | -
Sb_Y (Intermediate Of M4) diffusion extracellular to periplasm | Sb_Y (Intermediate Of M4) [extracellular space] <=> Sb_Y (Intermediate Of M4) [periplasm] | several | - | - | -
SCH 488128 diffusion extracellular to periplasm | SCH 488128 [extracellular space] <=> SCH 488128 [periplasm] | several | - | - | -
Glucuronate transport in via proton symport SCH 488128, periplasmatic | H+ [periplasm] + SCH 488128 [periplasm] => H+ [cytosol] + SCH 488128 [cytosol] | several | - | - | -
SCH 57871 Glucuronide diffusion extracellular to periplasm | SCH 57871 Glucuronide [extracellular space] <=> SCH 57871 Glucuronide [periplasm] | several | - | - | -
Glucuronate transport in via proton symport SCH 57871 Glucuronide, periplasmatic | H+ [periplasm] + SCH 57871 Glucuronide [periplasm] => H+ [cytosol] + SCH 57871 Glucuronide [cytosol] | several | - | - | -

Subsystem: Transport, periplasmatic